Path2Models BMID000000142832: Xylene degradation
Organism: Cyanobacterium aponinum (strain PCC 10605)
1 reaction and 1 gene.
The model assigns no subsystems; reactions are grouped by the KEGG pathway of their KEGG reaction, so a group may be only a fragment of its pathway. Arrows are two-way because the pipeline did not curate directions.

1. acetaldehyde:NAD+ oxidoreductase (CoA-acetylating) (MNXR353_i), EC 1.2.1.10
   H(+) + NADH(2-) + acetyl-CoA(4-) ⇌ CoA + acetaldehyde + NAD(+)  (intracellular)
   Genes: Cyan10605_3354